One subsystem of iYL1228 strain model KP12777, a genome-scale metabolic model of Klebsiella pneumoniae strain KP12777: 5 reactions and 9 genes.

reaction | equation | compartment | EC | gene rule | PMID
Beta-glucoside kinase | ATP C10H12N5O13P3 + Cellobiose + H2O → ADP C10H12N5O10P2 + D-Glucose 6-phosphate + D-Glucose + H+ | cytosol | - | KPN_02823 | -
Beta-fructofuranosidase | H2O + Alpha,alpha'-Trehalose 6-phosphate ⇌ D-Fructose + D-Glucose 6-phosphate | cytosol | - | KPN_04085 | -
Sucrose transport transport via diffusion (extracellular to periplasm) | Sucrose C12H22O11 [extracellular space] ⇌ Sucrose C12H22O11 [periplasm] | several | - | KPN_00515 | -
Sucrose transport via PEP:Pyr  (periplasm) | Phosphoenolpyruvate [cytosol] + Sucrose C12H22O11 [periplasm] → Pyruvate [cytosol] + Sucrose 6-phosphate [cytosol] | several | - | KPN_00514 | -
Trehalose transport via PEP:Pyr PTS (periplasm) | Phosphoenolpyruvate [cytosol] + Trehalose [periplasm] → Pyruvate [cytosol] + Alpha,alpha'-Trehalose 6-phosphate [cytosol] | several | 2.7.1.69 | (crr [KPN_02764] and treB [KPN_04652] and ptsI [KPN_02763] and ptsH [KPN_02762]) or KPN_04086 | -

Genes: KPN_02823, KPN_04085, KPN_00515, KPN_00514, crr, treB, ptsI, ptsH, KPN_04086

Subsystem: Starch and Sucrose Metabolism